A KEGG organism pathway
Organism: Escherichia coli K-12 BW2952 (Prokaryotes > Bacteria > Enterobacteria > Escherichia)
Derived from the reference map by orthology, which does not show that the pathway is active here.

Genes:
- recJ (BWG_2617): ssDNA exonuclease, 5' --> 3'-specific [K07462; EC 3.1.-.-]
- ssb (BWG_3773): single-stranded DNA-binding protein [K03111]
- recF (BWG_3390): gap repair protein [K03629]
- recO (BWG_2329): gap repair protein [K03584]
- recR (BWG_0353): gap repair protein [K06187]
- recA (BWG_2435): DNA strand exchange and recombination protein with protease and nuclease activity [K03553]
- polA (BWG_3534): DNA polymerase I [K02335; EC 2.7.7.7]
- ruvA (BWG_1675): component of RuvABC resolvasome, regulatory subunit [K03550]
- ruvB (BWG_1674): ATP-dependent DNA helicase, component of RuvABC resolvasome [K03551; EC 5.6.2.4]
- ruvC (BWG_1677): component of RuvABC resolvasome, endonuclease [K01159; EC 3.1.21.10]
- recG (BWG_3343): ATP-dependent DNA helicase [K03655; EC 5.6.2.4]
- recB (BWG_2555): exonuclease V (RecBCD complex), beta subunit [K03582; EC 3.1.11.5]
- recC (BWG_2557): exonuclease V (RecBCD complex), gamma chain [K03583; EC 3.1.11.5]
- recD (BWG_2554): exonuclease V (RecBCD complex), alpha chain [K03581; EC 3.1.11.5]
- dnaE (BWG_0176): DNA polymerase III alpha subunit [K02337; EC 2.7.7.7]
- dnaN (BWG_3391): DNA polymerase III, beta subunit [K02338; EC 2.7.7.7]
- dnaX (BWG_0351): DNA polymerase III/DNA elongation factor III, tau and gamma subunits [K02343; EC 2.7.7.7]
- holA (BWG_0511): DNA polymerase III, delta subunit [K02340; EC 2.7.7.7]
- holB (BWG_0947): DNA polymerase III, delta prime subunit [K02341; EC 2.7.7.7]
- dnaQ (BWG_0202): DNA polymerase III epsilon subunit [K02342; EC 2.7.7.7]
- holE (BWG_1656): DNA polymerase III, theta subunit [K02345; EC 2.7.7.7]
- holC (BWG_3965): DNA polymerase III, chi subunit [K02339; EC 2.7.7.7]
- holD (BWG_4063): DNA polymerase III, psi subunit [K02344; EC 2.7.7.7]
- priA (BWG_3604): Primosome factor n' (replication factor Y) [K04066; EC 5.6.2.4]
- priB (BWG_3913): primosomal protein N [K02686]
- priC (BWG_0348): primosomal replication protein N'' [K04067]
- dnaT (BWG_4055): DNA biosynthesis protein (primosomal protein I) [K02317]

The pathway described above: Homologous recombination - Escherichia coli K-12 BW2952
KEGG pathway ebw03440
Class: Genetic Information Processing > Replication and repair
